Reactions with no subsystem in Arcobacter sp. L
Subsystem of Path2Models BMID000000140686, a genome-scale metabolic model of Arcobacter sp. L. It holds 18 reactions and 39 genes.

- AH2 + fumarate(2-) ⇌ succinate(2-) + an oxidized electron acceptor in the intracellular. succinate:acceptor oxidoreductase (EC 1.3.99.1), encoded by ABLL_0014 or ABLL_0136 or ABLL_0137 or ABLL_0442 or ABLL_0443 or ABLL_0444.
- H(+) + thioredoxin + trioxidosulfanidosulfate(1-) + O-acetyl-L-serine zwitterion ⇌ thioredoxin disulfide + acetate + L-cysteine zwitterion + HSO(3)(-) in the intracellular. O3-acetyl-L-serine:thiosulfate 2-amino-2-carboxyethyltransferase (reducing, L-cysteine-forming) (EC 2.5.1.47, 2.5.1.49, 4.2.99.8), encoded by ABLL_2803 or ABLL_2801.
- citrate ⇌ acetate + oxaloacetate in the intracellular. citrate oxaloacetate-lyase (forming acetate from the pro-S carboxymethyl group of citrate) (EC 4.1.3.6), encoded by ABLL_2358 or ABLL_0453.
- 2 H2O + formaldehyde ⇌ methanol + hydrogen peroxide in the intracellular. methanol:hydrogen-peroxide oxidoreductase (EC 1.11.1.21, 1.11.1.6, 1.11.1.7), encoded by ABLL_2032.
- H2O + cystathionine ⇌ homocysteine zwitterion + NH4(+) + pyruvate in the intracellular. Cystathionine L-homocysteine-lyase (deaminating) (EC 4.4.1.8), encoded by ABLL_0459 or ABLL_2206.
- pyruvate + 2-Hydroxyethyl-ThPP ⇌ H(+) + 2-acetyllactate + Thiamine diphosphate in the intracellular. 2-Acetolactate pyruvate-lyase (carboxylating) (EC 2.2.1.6), encoded by ABLL_1497 or ABLL_1498 or ABLL_2772.
- CoA + pyruvate + NAD(+) ⇌ NADH(2-) + CO(2) + acetyl-CoA(4-) in the intracellular. pyruvate:NAD+ 2-oxidoreductase (CoA-acetylating) (EC 1.2.1.-, 1.2.1.51, 1.2.4.1, 1.8.1.4, 2.3.1.12), encoded by ABLL_0240 or ABLL_0241 or ABLL_0242 or ABLL_0243 or ABLL_1681 or ABLL_1682 or ABLL_1683.
- acetyl-CoA(4-) + Carboxybiotin-carboxyl-carrier protein ⇌ malonyl-CoA(5-) + Holo-[carboxylase] in the intracellular. Acetyl-CoA:carbon-dioxide ligase (ADP-forming) (EC 6.4.1.2), encoded by ABLL_0127 or ABLL_0128 or ABLL_0592 or ABLL_2539.
- ATP + bicarbonate + Holo-[carboxylase] ⇌ Carboxybiotin-carboxyl-carrier protein + ADP + phosphate in the intracellular. biotin-carboxyl-carrier-protein:carbon-dioxide ligase (ADP-forming) (EC 6.3.4.14), encoded by ABLL_0128 or ABLL_0127 or ABLL_0592 or ABLL_2539.
- CoA + 2-oxoglutarate + NAD(+) ⇌ NADH(2-) + CO(2) + succinyl-CoA(5-) in the intracellular. 2-Oxoglutarate dehydrogenase complex (EC 1.2.1.52, 1.2.4.2, 1.8.1.4, 2.3.1.61), encoded by ABLL_1089 or ABLL_1090 or ABLL_1091 or ABLL_1092 or ABLL_1683.
- 2 H(+) + 2-oxoglutarate + Enzyme N6-(lipoyl)lysine ⇌ CO(2) + [Dihydrolipoyllysine-residue succinyltransferase] S-succinyldihydrolipoyllysine in the intracellular. 2-oxoglutarate:[dihydrolipoyllysine-residue succinyltransferase]-lipoyllysine 2-oxidoreductase (decarboxylating, acceptor-succinylating) (EC 1.2.4.2), encoded by ABLL_1089 or ABLL_1090 or ABLL_1091 or ABLL_1092 or ABLL_1683.
- NAD(+) + (2R,3S)-3-isopropylmalate(2-) ⇌ NADH(2-) + CO(2) + 4-methyl-2-oxopentanoate in the intracellular. RXN-13158.c (EC 1.1.1.85), encoded by ABLL_1778 or ABLL_2465.
- 3 H(+) + 2 NADH(2-) + L-histidine zwitterion ⇌ L-histidinol(1+) + H2O + 2 NAD(+) in the intracellular. L-Histidinol:NAD+ oxidoreductase (EC 1.1.1.23), encoded by ABLL_0517.
- isocitrate(3-) ⇌ citrate in the intracellular. citrate hydroxymutase (EC 4.2.1.3), encoded by ABLL_0421 or ABLL_1914.
- (2S)-2-isopropylmalate(2-) ⇌ (2R,3S)-3-isopropylmalate(2-) in the intracellular. 3-isopropylmalate dehydratase (EC 4.2.1.33), encoded by ABLL_0262 or ABLL_1779.
- glycine + L-tyrosine zwitterion + L-aspartate(1-) + L-lysinium(1+) + L-threonine zwitterion + L-isoleucine zwitterion + L-leucine zwitterion + L-valine zwitterion + L-argininium(1+) + L-asparagine zwitterion + glutamate(1-) + L-glutamine zwitterion + L-proline + L-histidine zwitterion + L-alanine zwitterion + L-serine + L-cysteine zwitterion + L-methionine zwitterion + L-phenylalanine + L-tryptophan zwitterion + AMP + GMP(3-) + CMP + UMP(2-) + dAMP + dGMP(2-) + dCMP(2-) + dTMP + glycogen + ATP → ADP + phosphate + biomass in the biomass. BIOMASS_REACTION, no gene assigned.
- 2-iminoacetate + C15815 + L-tyrosine zwitterion ⇌ 4-methyl-5-(2-phosphonatooxyethyl)thiazole(2-) in the intracellular. R07465, encoded by ABLL_0283.
- 4-methyl-5-(2-phosphonatooxyethyl)thiazole(2-) ⇌ C15815 + 1-deoxy-D-xylulose 5-phosphate(2-) + L-tyrosine zwitterion in the intracellular. R07464, encoded by ABLL_0283.